serotonin and melatonin biosynthesis in an organism or community that the file does not name
Subsystem of metacyc_16_0_correct_with_REVERSE (sthiele/pyasp), a genome-scale metabolic model of an organism or community that the file does not name. It holds 4 reactions.
The model file names no subsystems; reactions are grouped by the subsystem or pathway that their identifiers have in BiGG, VMH, KEGG or MetaCyc, so a group may be only a fragment of its pathway.

reaction | equation | compartment | EC | gene rule | PMID
L-tryptophan hydroxylase | L-tryptophan: C11H12N2O2 + tetrahydrobiopterin: C9H15N5O3 + oxygen: O2 => 5-hydroxy-L-tryptophan: C11H12N2O3 + 4alpha-hydroxy-tetrahydrobiopterin: C9H15N5O4 | CCO-CYTOSOL | - | - | -
5-hydroxytryptophan decarboxylase | 5-hydroxy-L-tryptophan: C11H12N2O3 + H+: H => serotonin: C10H13N2O + CO2: CO2 | CCO-CYTOSOL | - | - | -
Acetyl-CoA:aralkylamine N-acetyltransferase | acetyl-CoA: C23H34N7O17P3S + serotonin: C10H13N2O => H+: H + coenzyme A: C21H32N7O16P3S + N-acetyl-serotonin: C12H14N2O2 | CCO-CYTOSOL | - | - | -
S-Adenosyl-L-homocysteine:N-acetylserotonin O-methyltransferase | N-acetyl-serotonin: C12H14N2O2 + S-adenosyl-L-methionine: C15H23N6O5S => H+: H + S-adenosyl-L-homocysteine: C14H20N6O5S + melatonin: C13H16N2O2 | CCO-CYTOSOL | - | - | -